76856.6 (emmamglass/PATHGENN): Transport
Organism: Fusobacterium nucleatum subsp. nucleatum
43 reactions.
The model file names no subsystems; reactions are grouped by the subsystem or pathway that their identifiers have in BiGG, VMH, KEGG or MetaCyc, so a group may be only a fragment of its pathway.

reaction | equation | compartment | EC | gene rule | PMID
Thiamine Transport Via Abc System | Thiamin [extracellular] + H2O [extracellular] + ATP [cytosol] -> ADP [cytosol] + Phosphate [cytosol] + H+ [cytosol] + Thiamin [cytosol] | several | 7.6.2.p | - | -
Cotransport of L-histidine and H+ | 2 H+ [extracellular] + 2 L-Histidine [extracellular] <-> 2 H+ [cytosol] + 2 L-Histidine [cytosol] | several | - | - | -
Nonpolar-Amino-Acid-Transporting Atpase | L-Tryptophan [extracellular] + H2O [extracellular] + ATP [cytosol] -> ADP [cytosol] + Phosphate [cytosol] + L-Tryptophan [cytosol] + H+ [cytosol] | several | 3.6.3.22 | - | -
D-Glucose 1-phosphate transport via proton symport | Glucose-1-phosphate [extracellular] + H+ [extracellular] <-> H+ [cytosol] + Glucose-1-phosphate [cytosol] | several | - | - | -
Glucose-1-phosphate transport via phosphate antiport | Glucose-1-phosphate [extracellular] + 2 Phosphate [extracellular] <-> 2 Phosphate [cytosol] + Glucose-1-phosphate [cytosol] | several | - | - | -
Light_rxn_2 | 3 Phosphate [extracellular] + 3 ADP [cytosol] + 14 H+ [extracellular] <-> 3 H2O [cytosol] + 3 ATP [cytosol] + 11 H+ [cytosol] | several | - | - | -
Cotransport of L-cysteine and H+ | 2 L-Cysteine [extracellular] + 2 H+ [extracellular] <-> 2 H+ [cytosol] + 2 L-Cysteine [cytosol] | several | - | - | -
cobalt (Co+2) transport via diffusion (extracellular to periplasm) | Co2+ [extracellular] <-> Co2+ [cytosol] | several | - | - | -
Nonpolar-Amino-Acid-Transporting Atpase | L-Proline [extracellular] + H2O [extracellular] + ATP [cytosol] -> ADP [cytosol] + Phosphate [cytosol] + H+ [cytosol] + L-Proline [cytosol] | several | 3.6.3.22 | - | -
Cotransport of L-phenylalanine and H+ | 2 L-Phenylalanine [extracellular] + 2 H+ [extracellular] <-> 2 L-Phenylalanine [cytosol] + 2 H+ [cytosol] | several | - | - | -
TRANS-RXN-227.cm | Citrulline [extracellular] <-> Citrulline [cytosol] | several | - | - | -
Abc-Type Manganese Permease Complex | Mn2+ [extracellular] + H2O [extracellular] + ATP [cytosol] <-> Mn2+ [cytosol] + ADP [cytosol] + Phosphate [cytosol] + H+ [cytosol] | several | 3.6.3.35, 3.A.1.15.-, 7.2.2.c | - | -
calcium efflux  via ABC system | Ca2+ [extracellular] + H2O [extracellular] + ATP [cytosol] <-> Ca2+ [cytosol] + ADP [cytosol] + Phosphate [cytosol] + H+ [cytosol] | several | 3.6.3.-, 3.6.3.8, 7.2.2.h | - | -
3-Oxalomalate transport via proton symport | 3-Oxalomalate [extracellular] + 3 H+ [extracellular] <-> 3-Oxalomalate [cytosol] + 3 H+ [cytosol] | several | - | - | -
Nicotinamide Transport | Nicotinamide [extracellular] <-> Nicotinamide [cytosol] | several | - | - | -
Nonpolar-Amino-Acid-Transporting Atpase | L-Valine [extracellular] + H2O [extracellular] + ATP [cytosol] -> ADP [cytosol] + Phosphate [cytosol] + H+ [cytosol] + L-Valine [cytosol] | several | 3.6.3.22 | - | -
adenosine transport via diffusion (extracellular to periplasm) | Adenosine [extracellular] <-> Adenosine [cytosol] | several | - | - | -
Folate Transport (Plasma Membrane) | Folate [extracellular] <-> Folate [cytosol] | several | - | - | -
Light_rxn_1 | 2 NADPH [cytosol] + O2 [cytosol] + 14 H+ [cytosol] -> 2 H2O [extracellular] + 2 NADP [cytosol] + 12 H+ [extracellular] | several | - | - | -
deoxyadenosine transport via diffusion (extracellular to periplasm) | Deoxyadenosine [extracellular] <-> Deoxyadenosine [cytosol] | several | - | - | -
Biotin ABC transporter | BIOT [extracellular] + H2O [extracellular] + ATP [cytosol] -> ADP [cytosol] + Phosphate [cytosol] + H+ [cytosol] + BIOT [cytosol] | several | - | - | -
Cotransport of L-methionine and H+ | 2 L-Methionine [extracellular] + 2 H+ [extracellular] <-> 2 L-Methionine [cytosol] + 2 H+ [cytosol] | several | - | - | -
JM_Cre_733 | Oxaloacetate [extracellular] + H+ [extracellular] + Citrate [extracellular] <-> Oxaloacetate [cytosol] + H+ [cytosol] + Citrate [cytosol] | several | - | - | -
sulfate transport via sodium symport | Sulfate [extracellular] + 2 Na+ [extracellular] <-> Sulfate [cytosol] + 2 Na+ [cytosol] | several | - | - | -
sulfate transport in via proton symport | Sulfate [extracellular] + H+ [extracellular] <-> Sulfate [cytosol] + H+ [cytosol] | several | 2.A.53.-.- | - | -
Chloride/Proton Antiport | 2 Cl- [extracellular] + H+ [extracellular] <-> H+ [cytosol] + 2 Cl- [cytosol] | several | - | - | -
Pyridoxine active transporter | Pyridoxol [extracellular] + H2O [cytosol] + ATP [cytosol] -> ADP [cytosol] + Phosphate [cytosol] + H+ [cytosol] + Pyridoxol [cytosol] | several | - | - | -
Monosaccharide-Transporting Atpase | D-Ribose [extracellular] + H2O [extracellular] + ATP [cytosol] -> ADP [cytosol] + Phosphate [cytosol] + H+ [cytosol] + D-Ribose [cytosol] | several | 3.6.3.17 | - | -
Mg2+-Importing Atpase | H2O [extracellular] + ATP [cytosol] + Mg [extracellular] -> ADP [cytosol] + Phosphate [cytosol] + H+ [cytosol] + Mg [cytosol] | several | 3.6.3.2, 7.2.2.m | - | -
deoxycytidine transport via diffusion (extracellular to periplasm) | Deoxycytidine [extracellular] <-> Deoxycytidine [cytosol] | several | - | - | -
Cotransport of L-leucine and H+ | 2 H+ [extracellular] + 2 L-Leucine [extracellular] <-> 2 H+ [cytosol] + 2 L-Leucine [cytosol] | several | - | - | -
Riboflavin permease | Riboflavin [extracellular] <-> Riboflavin [cytosol] | several | - | - | -
ATP phosphohydrolase (polar-amino-acid-importing) | L-Tyrosine [extracellular] + H2O [extracellular] + ATP [cytosol] -> ADP [cytosol] + Phosphate [cytosol] + H+ [cytosol] + L-Tyrosine [cytosol] | several | 3.6.3.21 | - | -
D-fructose transport via diffusion (extracellular to periplasm) | D-Fructose [extracellular] <-> D-Fructose [cytosol] | several | - | - | -
sodium independent glutamine/arginine exchange | L-Arginine [extracellular] + L-Glutamine [extracellular] <-> L-Arginine [cytosol] + L-Glutamine [cytosol] | several | - | - | -
Trans-Rxnbwi-115637.Ce.Maizeexp.Thr_Thr | H+ [extracellular] + L-Threonine [extracellular] <-> H+ [cytosol] + L-Threonine [cytosol] | several | - | - | -
Cotransport of L-serine and H+ | 2 L-Serine [extracellular] + 2 H+ [extracellular] <-> 2 L-Serine [cytosol] + 2 H+ [cytosol] | several | - | - | -
L-Lysine Transport Out Via Proton Antiport Reversible | L-Lysine [extracellular] + H+ [extracellular] <-> L-Lysine [cytosol] + H+ [cytosol] | several | - | - | -
aspartate-glutamate peroxisomal shuttle | L-Glutamate [extracellular] + L-Aspartate [extracellular] <-> L-Glutamate [cytosol] + L-Aspartate [cytosol] | several | - | - | -
Trans-Rxnbwi-115362.Ce.Maizeexp.Asn_Asn | L-Asparagine [extracellular] <-> L-Asparagine [cytosol] | several | - | - | -
Cotransport of L-glycine and H+ | 2 Glycine [extracellular] + 2 H+ [extracellular] <-> 2 Glycine [cytosol] + 2 H+ [cytosol] | several | - | - | -
Trans-Rxnbwi-115637.Ce.Maizeexp.Ile_Ile | H+ [extracellular] + L-Isoleucine [extracellular] <-> H+ [cytosol] + L-Isoleucine [cytosol] | several | - | - | -
Cotransport of L-alanine and H+ | 2 L-Alanine [extracellular] + 2 H+ [extracellular] <-> 2 L-Alanine [cytosol] + 2 H+ [cytosol] | several | - | - | -